One subsystem of AGORA2 Clostridium sordellii ATCC 9714, a genome-scale metabolic model of Clostridium sordellii ATCC 9714, version 2.01: 158 reactions and 258 genes (part 1 of 2).

1. 1,2 diacylglycerol transport (extracellular to cytoplasm, n-C18:0)
   1,2-Diacyl-sn-glycerol (dioctadecanoyl, n-C18:0) [extracellular space] -> 1,2-Diacyl-sn-glycerol (dioctadecanoyl, n-C18:0) [cytosol]

2. 3-Methyl-2-oxopentanoate transport via proton symport reversible
   3-methyl-2-oxopentanoate [extracellular space] + H+ [extracellular space] <-> 3-methyl-2-oxopentanoate [cytosol] + H+ [cytosol]

3. Acetaldehyde Reversible Transport
   Acetaldehyde [extracellular space] <-> Acetaldehyde [cytosol]

4. N-Acetyl-D-glucosamine transport via PEP:Pyr PTS, EC 2.7.1.69
   N-acetyl-D-glucosamine [extracellular space] + Phosphoenolpyruvate [cytosol] -> N-acetyl-D-glucosamine 6-phosphate(2-) [cytosol] + Pyruvate [cytosol]
   Genes: g.209151.CDS.2382 and (g.209151.CDS.1953 or g.209151.CDS.2787) and g.209151.CDS.2423 and g.209151.CDS.2423

5. acetate transporter
   Acetate [extracellular space] <-> Acetate [cytosol]

6. Adenosine Transport Cnt3
   Adenosine [extracellular space] + H+ [extracellular space] <-> Adenosine [cytosol] + H+ [cytosol]
   Genes: g.209151.CDS.686 or g.209151.CDS.485 or g.209151.CDS.331

7. Adenosylcobalamin transport via ABC system
   Adenosylcobalamin [extracellular space] + ATP [cytosol] + H2O [cytosol] -> Adenosylcobalamin [cytosol] + ADP [cytosol] + H+ [cytosol] + phosphate [cytosol]
   Genes: (g.209151.CDS.4312 or g.209151.CDS.4011 or g.209151.CDS.4554 or g.209151.CDS.4660 or g.209151.CDS.4029 or g.209151.CDS.4891) and (g.209151.CDS.4553 or g.209151.CDS.4772 or g.209151.CDS.4653) and (g.209151.CDS.4171 or g.209151.CDS.4898 or g.209151.CDS.4278 or g.209151.CDS.4122)

8. L-alanyl-L-aspartate transport via ABC system
   L-alanyl-L-aspartate [extracellular space] + ATP [cytosol] + H2O [cytosol] -> ADP [cytosol] + L-alanyl-L-aspartate [cytosol] + H+ [cytosol] + phosphate [cytosol]
   Genes: (g.209151.CDS.797 or g.209151.CDS.2917 or g.209151.CDS.184) or (g.209151.CDS.3280 or g.209151.CDS.534 or g.209151.CDS.881) or (g.209151.CDS.3405 or g.209151.CDS.779 or g.209151.CDS.913 or g.209151.CDS.3545) or (g.209151.CDS.4631 or g.209151.CDS.2273 or g.209151.CDS.4426 or g.209151.CDS.730 or g.209151.CDS.5187 or g.209151.CDS.5054 or g.209151.CDS.341 or g.209151.CDS.2239 or g.209151.CDS.2588 or g.209151.CDS.688 or g.209151.CDS.2352 or g.209151.CDS.131 or g.209151.CDS.2252 or g.209151.CDS.3129 or g.209151.CDS.3839 or g.209151.CDS.725 or g.209151.CDS.3232)

9. L-alanyl-L-glutamine transport via ABC system
   L-alanyl-L-glutamine [extracellular space] + ATP [cytosol] + H2O [cytosol] -> ADP [cytosol] + L-alanyl-L-glutamine [cytosol] + H+ [cytosol] + phosphate [cytosol]
   Genes: (g.209151.CDS.797 or g.209151.CDS.2917 or g.209151.CDS.184) or (g.209151.CDS.534 or g.209151.CDS.881 or g.209151.CDS.3280) or (g.209151.CDS.779 or g.209151.CDS.913 or g.209151.CDS.3545 or g.209151.CDS.3405) or (g.209151.CDS.3232 or g.209151.CDS.3839 or g.209151.CDS.725 or g.209151.CDS.2252 or g.209151.CDS.3129 or g.209151.CDS.131 or g.209151.CDS.688 or g.209151.CDS.2352 or g.209151.CDS.2239 or g.209151.CDS.2588 or g.209151.CDS.341 or g.209151.CDS.730 or g.209151.CDS.5054 or g.209151.CDS.5187 or g.209151.CDS.2273 or g.209151.CDS.4426 or g.209151.CDS.4631)

10. L-alanyl-L-glutamate transport via ABC system
   L-alanyl-L-glutamate [extracellular space] + ATP [cytosol] + H2O [cytosol] -> ADP [cytosol] + L-alanyl-L-glutamate [cytosol] + H+ [cytosol] + phosphate [cytosol]
   Genes: (g.209151.CDS.184 or g.209151.CDS.2917 or g.209151.CDS.797) or (g.209151.CDS.534 or g.209151.CDS.881 or g.209151.CDS.3280) or (g.209151.CDS.3405 or g.209151.CDS.779 or g.209151.CDS.3545 or g.209151.CDS.913) or (g.209151.CDS.131 or g.209151.CDS.688 or g.209151.CDS.2352 or g.209151.CDS.3232 or g.209151.CDS.725 or g.209151.CDS.3839 or g.209151.CDS.2252 or g.209151.CDS.3129 or g.209151.CDS.341 or g.209151.CDS.730 or g.209151.CDS.5187 or g.209151.CDS.5054 or g.209151.CDS.2273 or g.209151.CDS.4426 or g.209151.CDS.4631 or g.209151.CDS.2239 or g.209151.CDS.2588)

11. L-alanylglycine transport via ABC system
   L-alanylglycine [extracellular space] + ATP [cytosol] + H2O [cytosol] -> ADP [cytosol] + L-alanylglycine [cytosol] + H+ [cytosol] + phosphate [cytosol]
   Genes: (g.209151.CDS.2917 or g.209151.CDS.797 or g.209151.CDS.184) or (g.209151.CDS.534 or g.209151.CDS.881 or g.209151.CDS.3280) or (g.209151.CDS.3405 or g.209151.CDS.779 or g.209151.CDS.3545 or g.209151.CDS.913) or (g.209151.CDS.4631 or g.209151.CDS.2273 or g.209151.CDS.4426 or g.209151.CDS.730 or g.209151.CDS.5054 or g.209151.CDS.5187 or g.209151.CDS.341 or g.209151.CDS.2239 or g.209151.CDS.2588 or g.209151.CDS.688 or g.209151.CDS.2352 or g.209151.CDS.131 or g.209151.CDS.2252 or g.209151.CDS.3129 or g.209151.CDS.725 or g.209151.CDS.3839 or g.209151.CDS.3232)

12. L-alanyl-L-histidine transport via ABC system
   L-alanyl-L-histidine [extracellular space] + ATP [cytosol] + H2O [cytosol] -> ADP [cytosol] + L-alanyl-L-histidine [cytosol] + H+ [cytosol] + phosphate [cytosol]
   Genes: (g.209151.CDS.797 or g.209151.CDS.2917 or g.209151.CDS.184) or (g.209151.CDS.3280 or g.209151.CDS.534 or g.209151.CDS.881) or (g.209151.CDS.779 or g.209151.CDS.913 or g.209151.CDS.3545 or g.209151.CDS.3405) or (g.209151.CDS.2588 or g.209151.CDS.2239 or g.209151.CDS.5054 or g.209151.CDS.5187 or g.209151.CDS.730 or g.209151.CDS.341 or g.209151.CDS.4631 or g.209151.CDS.4426 or g.209151.CDS.2273 or g.209151.CDS.3232 or g.209151.CDS.3129 or g.209151.CDS.2252 or g.209151.CDS.725 or g.209151.CDS.3839 or g.209151.CDS.131 or g.209151.CDS.2352 or g.209151.CDS.688)

13. L-alanyl-L-leucine transport via ABC system
   L-alanyl-L-leucine [extracellular space] + ATP [cytosol] + H2O [cytosol] -> ADP [cytosol] + L-alanyl-L-leucine [cytosol] + H+ [cytosol] + phosphate [cytosol]
   Genes: (g.209151.CDS.797 or g.209151.CDS.2917 or g.209151.CDS.184) or (g.209151.CDS.3280 or g.209151.CDS.881 or g.209151.CDS.534) or (g.209151.CDS.3405 or g.209151.CDS.3545 or g.209151.CDS.913 or g.209151.CDS.779) or (g.209151.CDS.725 or g.209151.CDS.3839 or g.209151.CDS.3129 or g.209151.CDS.2252 or g.209151.CDS.3232 or g.209151.CDS.2352 or g.209151.CDS.688 or g.209151.CDS.131 or g.209151.CDS.2588 or g.209151.CDS.2239 or g.209151.CDS.4426 or g.209151.CDS.2273 or g.209151.CDS.4631 or g.209151.CDS.341 or g.209151.CDS.5187 or g.209151.CDS.5054 or g.209151.CDS.730)

14. L-alanyl-L-threonine transport via ABC system
   L-alanyl-L-threonine [extracellular space] + ATP [cytosol] + H2O [cytosol] -> ADP [cytosol] + L-alanyl-L-threonine [cytosol] + H+ [cytosol] + phosphate [cytosol]
   Genes: (g.209151.CDS.797 or g.209151.CDS.2917 or g.209151.CDS.184) or (g.209151.CDS.881 or g.209151.CDS.534 or g.209151.CDS.3280) or (g.209151.CDS.3405 or g.209151.CDS.913 or g.209151.CDS.3545 or g.209151.CDS.779) or (g.209151.CDS.2239 or g.209151.CDS.2588 or g.209151.CDS.2273 or g.209151.CDS.4426 or g.209151.CDS.4631 or g.209151.CDS.341 or g.209151.CDS.730 or g.209151.CDS.5054 or g.209151.CDS.5187 or g.209151.CDS.725 or g.209151.CDS.3839 or g.209151.CDS.2252 or g.209151.CDS.3129 or g.209151.CDS.3232 or g.209151.CDS.688 or g.209151.CDS.2352 or g.209151.CDS.131)

15. L-alanine transport in via proton symport
   L-alanine [extracellular space] + H+ [extracellular space] -> L-alanine [cytosol] + H+ [cytosol]
   Genes: g.209151.CDS.2075

16. Alanine-Sodium symporter
   L-alanine [extracellular space] + Sodium [extracellular space] <-> L-alanine [cytosol] + Sodium [cytosol]
   Genes: g.209151.CDS.2099

17. arbutin transport via PEP:Pyr PTS
   Arbutin [extracellular space] + Phosphoenolpyruvate [cytosol] -> Arbutin 6-phosphate [cytosol] + Pyruvate [cytosol]
   Genes: (g.209151.CDS.1953 or g.209151.CDS.2787) and unknown gene and g.209151.CDS.2382 and unknown genes

18. L arginine transport in via proton symport
   L-arginine [extracellular space] + H+ [extracellular space] -> L-arginine [cytosol] + H+ [cytosol]

19. Y+Lat2 Utilized Transport
   L-arginine [extracellular space] + Ornithine [cytosol] <-> L-arginine [cytosol] + Ornithine [extracellular space]
   Genes: g.209151.CDS.114 or g.209151.CDS.290 or g.209151.CDS.5426 or g.209151.CDS.5564 or g.209151.CDS.3451 or g.209151.CDS.912 or g.209151.CDS.3340 or g.209151.CDS.4468 or g.209151.CDS.3855 or g.209151.CDS.5775 or g.209151.CDS.2990 or g.209151.CDS.735 or g.209151.CDS.4536

20. arsenobetaine transport in via proton symport
   Arsenobetaine [extracellular space] + H+ [extracellular space] <-> Arsenobetaine [cytosol] + H+ [cytosol]
   Genes: g.209151.CDS.2421 or g.209151.CDS.2822 or g.209151.CDS.4664 or g.209151.CDS.4678

21. arsenite transport via diffusion
   arsenite [extracellular space] <-> arsenite [cytosol]
   Genes: g.209151.CDS.4569 or g.209151.CDS.4160

22. Arsenate transport via permease
   arsenate [extracellular space] <-> arsenate [cytosol]
   Genes: g.209151.CDS.4569 or g.209151.CDS.4160

23. L-aspartate reversible transport via proton symport
   L-aspartate [extracellular space] + H+ [extracellular space] <-> L-aspartate [cytosol] + H+ [cytosol]

24. Transport of (R)-3-hydroxybutanoate [extraorganism-cytosol](passive)
   (R)-3-hydroxybutyrate [extracellular space] <-> (R)-3-hydroxybutyrate [cytosol]
   Genes: g.209151.CDS.3710 or g.209151.CDS.3674

25. Biotin transport via ABC system
   ATP [cytosol] + Biotin [extracellular space] + H2O [cytosol] -> ADP [cytosol] + Biotin [cytosol] + H+ [cytosol] + phosphate [cytosol]
   Genes: g.209151.CDS.2956

26. butanesulfonate transport via ABC system
   ATP [cytosol] + butanesulfonate [extracellular space] + H2O [cytosol] -> ADP [cytosol] + butanesulfonate [cytosol] + H+ [cytosol] + phosphate [cytosol]
   Genes: unknown gene and (g.209151.CDS.1004 or g.209151.CDS.1173) and g.209151.CDS.1855

27. Butyrate Transport via Proton Symport, Reversible
   Butyrate [extracellular space] + H+ [extracellular space] <-> Butyrate [cytosol] + H+ [cytosol]

28. Benzamide transport via proton symport
   Benzamide [extracellular space] + H+ [extracellular space] <-> Benzamide [cytosol] + H+ [cytosol]

29. beta-glucuronidase reaction product export Benzoate
   benzoate [cytosol] -> benzoate [extracellular space]

30. Calcium transport via proton antiport, irreversible
   calcium(2+) [extracellular space] + H+ [cytosol] -> calcium(2+) [cytosol] + H+ [extracellular space]
   Genes: g.209151.CDS.1957 or g.209151.CDS.2542

31. Cob(1)alamin transport via ABC system, EC 3.6.3.33
   ATP [cytosol] + Cob(I)alamin [extracellular space] + H2O [cytosol] -> ADP [cytosol] + Cob(I)alamin [cytosol] + H+ [cytosol] + phosphate [cytosol]
   Genes: (g.209151.CDS.4660 or g.209151.CDS.4891 or g.209151.CDS.4029 or g.209151.CDS.4554 or g.209151.CDS.4011 or g.209151.CDS.4312) and (g.209151.CDS.4553 or g.209151.CDS.4772 or g.209151.CDS.4653) and (g.209151.CDS.4171 or g.209151.CDS.4898 or g.209151.CDS.4278 or g.209151.CDS.4122) and unknown gene

32. Cob(II)alamin transport via ABC system
   ATP [cytosol] + Cob(II)alamin [extracellular space] + H2O [cytosol] -> ADP [cytosol] + Cob(II)alamin [cytosol] + H+ [cytosol] + phosphate [cytosol]
   Genes: (g.209151.CDS.4278 or g.209151.CDS.4898 or g.209151.CDS.4122 or g.209151.CDS.4171) and (g.209151.CDS.4653 or g.209151.CDS.4772 or g.209151.CDS.4553) and (g.209151.CDS.4660 or g.209151.CDS.4891 or g.209151.CDS.4029 or g.209151.CDS.4011 or g.209151.CDS.4554 or g.209151.CDS.4312)

33. cadmium transport out via ABC system, EC 3.6.3.3, 3.6.3.46
   ATP [cytosol] + Cadmium [cytosol] + H2O [cytosol] -> ADP [cytosol] + Cadmium [extracellular space] + H+ [cytosol] + phosphate [cytosol]
   Genes: g.209151.CDS.4372 or g.209151.CDS.91 or g.209151.CDS.4719 or g.209151.CDS.854 or g.209151.CDS.5769

34. cellobiose transport via PEPPyr PTS
   cellobiose [extracellular space] + Phosphoenolpyruvate [cytosol] -> 6-Phospho-beta-D-glucosyl-(1,4)-D-glucose [cytosol] + Pyruvate [cytosol]
   Genes: ((g.209151.CDS.4158 or g.209151.CDS.4103) and (g.209151.CDS.4582 or g.209151.CDS.1077 or g.209151.CDS.1653 or g.209151.CDS.1234 or g.209151.CDS.4755 or g.209151.CDS.1074 or g.209151.CDS.4446 or g.209151.CDS.4632)) or g.209151.CDS.4116

35. L-cysteinylglycine transport via ABC system
   ATP [cytosol] + L-cysteinylglycine [extracellular space] + H2O [cytosol] -> ADP [cytosol] + L-cysteinylglycine [cytosol] + H+ [cytosol] + phosphate [cytosol]
   Genes: (g.209151.CDS.184 or g.209151.CDS.2917 or g.209151.CDS.797) or (g.209151.CDS.3280 or g.209151.CDS.881 or g.209151.CDS.534) or (g.209151.CDS.3405 or g.209151.CDS.779 or g.209151.CDS.913 or g.209151.CDS.3545) or (g.209151.CDS.5187 or g.209151.CDS.5054 or g.209151.CDS.730 or g.209151.CDS.341 or g.209151.CDS.4631 or g.209151.CDS.4426 or g.209151.CDS.2273 or g.209151.CDS.2588 or g.209151.CDS.2239 or g.209151.CDS.131 or g.209151.CDS.2352 or g.209151.CDS.688 or g.209151.CDS.3232 or g.209151.CDS.3129 or g.209151.CDS.2252 or g.209151.CDS.725 or g.209151.CDS.3839)

36. methanethiol diffusion
   Methanethiol [cytosol] <-> Methanethiol [extracellular space]

37. CO2 Transporter via Diffusion
   CO2 [extracellular space] <-> CO2 [cytosol]

38. cobalt transport in/out via permease (no H+)
   Co2+ [cytosol] <-> Co2+ [extracellular space]
   Genes: g.209151.CDS.2137 or g.209151.CDS.5151 or g.209151.CDS.5422 or g.209151.CDS.1978 or g.209151.CDS.2130

39. chromate transport out via proton antiport
   chromate [cytosol] + H+ [extracellular space] <-> chromate [extracellular space] + H+ [cytosol]
   Genes: g.209151.CDS.5460 or g.209151.CDS.5584 or g.209151.CDS.5677

40. Cytidine Transport in via Proton Symport, Reversible
   Cytidine [extracellular space] + H+ [extracellular space] <-> Cytidine [cytosol] + H+ [cytosol]
   Genes: g.209151.CDS.686 or g.209151.CDS.331 or g.209151.CDS.485

41. deoxyadenosine transport in via proton symport reversible
   2-deoxyadenosine [extracellular space] + H+ [extracellular space] <-> 2-deoxyadenosine [cytosol] + H+ [cytosol]
   Genes: unknown gene and (g.209151.CDS.686 or g.209151.CDS.331 or g.209151.CDS.485)

42. D-Alanine Transport via Proton Symport
   D-alanine [extracellular space] + H+ [extracellular space] <-> D-alanine [cytosol] + H+ [cytosol]
   Genes: g.209151.CDS.2075

43. deoxycytidine transport in via proton symport reversible
   Deoxycytidine [extracellular space] + H+ [extracellular space] <-> Deoxycytidine [cytosol] + H+ [cytosol]
   Genes: g.209151.CDS.331 or g.209151.CDS.485 or g.209151.CDS.686

44. deoxyguanosine transport in via proton symport
   Deoxyguanosine [extracellular space] + H+ [extracellular space] -> Deoxyguanosine [cytosol] + H+ [cytosol]
   Genes: g.209151.CDS.485 or g.209151.CDS.331 or g.209151.CDS.686

45. deoxyinosine transport in via proton symport
   Deoxyinosine [extracellular space] + H+ [extracellular space] -> Deoxyinosine [cytosol] + H+ [cytosol]
   Genes: g.209151.CDS.485 or g.209151.CDS.331 or g.209151.CDS.686

46. Deoxyribose transport via ABC system
   ATP [cytosol] + 2-deoxy-D-ribose [extracellular space] + H2O [cytosol] -> ADP [cytosol] + 2-deoxy-D-ribose [cytosol] + H+ [cytosol] + phosphate [cytosol]
   Genes: (g.209151.CDS.192 or g.209151.CDS.95) and (g.209151.CDS.406 or g.209151.CDS.3726) and (g.209151.CDS.256 or g.209151.CDS.3382 or g.209151.CDS.3154) and g.209151.CDS.581

47. deoxyuridine transport in via proton symport
   Deoxyuridine [extracellular space] + H+ [extracellular space] -> Deoxyuridine [cytosol] + H+ [cytosol]
   Genes: g.209151.CDS.686 or g.209151.CDS.485 or g.209151.CDS.331

48. D-Lactate Transport via Proton Symport
   H+ [extracellular space] + D-lactate [extracellular space] <-> H+ [cytosol] + D-lactate [cytosol]

49. ethanesulfonate transport via ABC system
   ATP [cytosol] + ethanesulfonate [extracellular space] + H2O [cytosol] -> ADP [cytosol] + ethanesulfonate [cytosol] + H+ [cytosol] + phosphate [cytosol]
   Genes: g.209151.CDS.1855 and (g.209151.CDS.1173 or g.209151.CDS.1004) and unknown gene

50. ethanol reversible transport via proton symport
   Ethanol [extracellular space] + H+ [extracellular space] <-> Ethanol [cytosol] + H+ [cytosol]

51. iron (II) transport via ABC system
   ATP [cytosol] + Fe2+ [extracellular space] + H2O [cytosol] -> ADP [cytosol] + Fe2+ [cytosol] + H+ [cytosol] + phosphate [cytosol]
   Genes: g.209151.CDS.3551 or g.209151.CDS.5360 or g.209151.CDS.5244 or g.209151.CDS.3270 or g.209151.CDS.4143 or g.209151.CDS.2974 or g.209151.CDS.4345 or g.209151.CDS.4467 or g.209151.CDS.3350

52. iron (III) transport via ABC system, EC 3.6.3.30
   ATP [cytosol] + Fe3+ [extracellular space] + H2O [cytosol] -> ADP [cytosol] + Fe3+ [cytosol] + H+ [cytosol] + phosphate [cytosol]

53. Ferrichrome transport via ABC module
   ATP [cytosol] + Ferrichrome [extracellular space] + H2O [cytosol] -> ADP [cytosol] + Ferrichrome [cytosol] + H+ [cytosol] + phosphate [cytosol]
   Genes: (g.209151.CDS.4504 or g.209151.CDS.4135) and (g.209151.CDS.4559 or g.209151.CDS.4797) and (g.209151.CDS.4156 or g.209151.CDS.5731 or g.209151.CDS.4294)

54. iron (III) dicitrate transport via ABC system
   ATP [cytosol] + 2 Citrate [extracellular space] + Fe3+ [extracellular space] + H2O [cytosol] -> ADP [cytosol] + 2 Citrate [cytosol] + Fe3+ [cytosol] + H+ [cytosol] + phosphate [cytosol]
   Genes: g.209151.CDS.5048 or (g.209151.CDS.5229 or g.209151.CDS.5538 or g.209151.CDS.5332 or g.209151.CDS.5439 or g.209151.CDS.5690)

55. Folate Transport via Proton Symport
   Folate [extracellular space] + H+ [extracellular space] <-> Folate [cytosol] + H+ [cytosol]

56. formate transport via diffusion
   Formate [extracellular space] <-> Formate [cytosol]

57. D-fructose transport via PEP:Pyr PTS
   D-Fructose [extracellular space] + Phosphoenolpyruvate [cytosol] -> D-Fructose 1-phosphate [cytosol] + Pyruvate [cytosol]
   Genes: (g.209151.CDS.2221 or g.209151.CDS.2076 or g.209151.CDS.2601) and (g.209151.CDS.2221 or g.209151.CDS.2076 or g.209151.CDS.2601) and (g.209151.CDS.2787 or g.209151.CDS.1953) and g.209151.CDS.2382 and (g.209151.CDS.2221 or g.209151.CDS.2076 or g.209151.CDS.2601)

58. fumarate reversible transport via symport
   Fumarate [extracellular space] + H+ [extracellular space] <-> Fumarate [cytosol] + H+ [cytosol]
   Genes: g.209151.CDS.4926 or g.209151.CDS.5807

59. Galactitol transport via PEP:Pyr PTS
   galactitol [extracellular space] + Phosphoenolpyruvate [cytosol] -> Galactitol 1-phosphate [cytosol] + Pyruvate [cytosol]
   Genes: (g.209151.CDS.2787 or g.209151.CDS.1953) and unknown gene and g.209151.CDS.2382 and unknown genes

60. D-glucosamine transport via PEP:Pyr PTS
   D-Glucosamine [extracellular space] + Phosphoenolpyruvate [cytosol] -> D-Glucosamine 6-phosphate [cytosol] + Pyruvate [cytosol]
   Genes: g.209151.CDS.2382 and (g.209151.CDS.1953 or g.209151.CDS.2787)

61. D-glucose transport via PEP:Pyr PTS
   D-glucose [extracellular space] + Phosphoenolpyruvate [cytosol] -> D-Glucose 6-phosphate [cytosol] + Pyruvate [cytosol]
   Genes: ((g.209151.CDS.1810 or g.209151.CDS.1651 or g.209151.CDS.2185) and (g.209151.CDS.1810 or g.209151.CDS.1651 or g.209151.CDS.2185) and (g.209151.CDS.2185 or g.209151.CDS.1651 or g.209151.CDS.1810)) or ((g.209151.CDS.1810 or g.209151.CDS.1651 or g.209151.CDS.2185) and g.209151.CDS.2382 and (g.209151.CDS.1810 or g.209151.CDS.1651 or g.209151.CDS.2185) and (g.209151.CDS.2787 or g.209151.CDS.1953) and (g.209151.CDS.2185 or g.209151.CDS.1651 or g.209151.CDS.1810)) or ((g.209151.CDS.2299 or g.209151.CDS.2620) and (g.209151.CDS.2299 or g.209151.CDS.2620))

62. 4-aminobutyrate/glutamate antiport
   4-Aminobutanoate [cytosol] + L-glutamate [extracellular space] <-> 4-Aminobutanoate [extracellular space] + L-glutamate [cytosol]
   Genes: g.209151.CDS.468 or g.209151.CDS.522 or g.209151.CDS.702 or g.209151.CDS.12

63. L-glutamate transport via proton symport, reversible
   L-glutamate [extracellular space] + H+ [extracellular space] <-> L-glutamate [cytosol] + H+ [cytosol]
   Genes: g.209151.CDS.3650 or g.209151.CDS.2323 or g.209151.CDS.3512 or g.209151.CDS.388 or g.209151.CDS.2621 or g.209151.CDS.169

64. Glycyl-L-asparagine transport via ABC system
   ATP [cytosol] + Glycyl-L-asparagine [extracellular space] + H2O [cytosol] -> ADP [cytosol] + Glycyl-L-asparagine [cytosol] + H+ [cytosol] + phosphate [cytosol]
   Genes: (g.209151.CDS.2917 or g.209151.CDS.797 or g.209151.CDS.184) or (g.209151.CDS.881 or g.209151.CDS.534 or g.209151.CDS.3280) or (g.209151.CDS.3405 or g.209151.CDS.913 or g.209151.CDS.3545 or g.209151.CDS.779) or (g.209151.CDS.3232 or g.209151.CDS.3839 or g.209151.CDS.725 or g.209151.CDS.2252 or g.209151.CDS.3129 or g.209151.CDS.131 or g.209151.CDS.688 or g.209151.CDS.2352 or g.209151.CDS.2239 or g.209151.CDS.2588 or g.209151.CDS.341 or g.209151.CDS.730 or g.209151.CDS.5187 or g.209151.CDS.5054 or g.209151.CDS.2273 or g.209151.CDS.4426 or g.209151.CDS.4631)

65. Glycyl-L-aspartate transport via ABC system
   ATP [cytosol] + Glycyl-L-aspartate [extracellular space] + H2O [cytosol] -> ADP [cytosol] + Glycyl-L-aspartate [cytosol] + H+ [cytosol] + phosphate [cytosol]
   Genes: (g.209151.CDS.797 or g.209151.CDS.2917 or g.209151.CDS.184) or (g.209151.CDS.881 or g.209151.CDS.534 or g.209151.CDS.3280) or (g.209151.CDS.3545 or g.209151.CDS.913 or g.209151.CDS.779 or g.209151.CDS.3405) or (g.209151.CDS.3129 or g.209151.CDS.2252 or g.209151.CDS.3839 or g.209151.CDS.725 or g.209151.CDS.3232 or g.209151.CDS.2352 or g.209151.CDS.688 or g.209151.CDS.131 or g.209151.CDS.2588 or g.209151.CDS.2239 or g.209151.CDS.4631 or g.209151.CDS.4426 or g.209151.CDS.2273 or g.209151.CDS.5054 or g.209151.CDS.5187 or g.209151.CDS.730 or g.209151.CDS.341)

66. Glycine betaine transport via ABC system
   ATP [cytosol] + glycine betaine [extracellular space] + H2O [cytosol] -> ADP [cytosol] + glycine betaine [cytosol] + H+ [cytosol] + phosphate [cytosol]
   Genes: g.209151.CDS.3495

67. Glycine betaine transport via proton symport, reversible
   glycine betaine [extracellular space] + H+ [extracellular space] <-> glycine betaine [cytosol] + H+ [cytosol]
   Genes: g.209151.CDS.4664 or g.209151.CDS.4678 or g.209151.CDS.2421 or g.209151.CDS.2822

68. glycerol-3-phosphate transport in via proton symport irreversible
   Glycerol 3-phosphate [extracellular space] + H+ [extracellular space] -> Glycerol 3-phosphate [cytosol] + H+ [cytosol]
   Genes: g.209151.CDS.5821 or g.209151.CDS.5400

69. Gly-Cys ABC transporter
   ATP [cytosol] + Gly-Cys [extracellular space] + H2O [cytosol] -> ADP [cytosol] + Gly-Cys [cytosol] + H+ [cytosol] + phosphate [cytosol]
   Genes: (g.209151.CDS.184 or g.209151.CDS.2917 or g.209151.CDS.797) or (g.209151.CDS.3280 or g.209151.CDS.534 or g.209151.CDS.881) or (g.209151.CDS.3405 or g.209151.CDS.779 or g.209151.CDS.913 or g.209151.CDS.3545) or (g.209151.CDS.2239 or g.209151.CDS.2588 or g.209151.CDS.730 or g.209151.CDS.5187 or g.209151.CDS.5054 or g.209151.CDS.341 or g.209151.CDS.4631 or g.209151.CDS.2273 or g.209151.CDS.4426 or g.209151.CDS.3232 or g.209151.CDS.2252 or g.209151.CDS.3129 or g.209151.CDS.3839 or g.209151.CDS.725 or g.209151.CDS.131 or g.209151.CDS.688 or g.209151.CDS.2352)

70. Glycerol Transport via Channel
   Glycerol [cytosol] <-> Glycerol [extracellular space]
   Genes: g.209151.CDS.2964 or g.209151.CDS.2132

71. Glycyl-L-glutamine transport via ABC system
   ATP [cytosol] + Glycyl-L-glutamine [extracellular space] + H2O [cytosol] -> ADP [cytosol] + Glycyl-L-glutamine [cytosol] + H+ [cytosol] + phosphate [cytosol]
   Genes: (g.209151.CDS.2917 or g.209151.CDS.797 or g.209151.CDS.184) or (g.209151.CDS.534 or g.209151.CDS.881 or g.209151.CDS.3280) or (g.209151.CDS.3405 or g.209151.CDS.779 or g.209151.CDS.3545 or g.209151.CDS.913) or (g.209151.CDS.4631 or g.209151.CDS.4426 or g.209151.CDS.2273 or g.209151.CDS.5054 or g.209151.CDS.5187 or g.209151.CDS.730 or g.209151.CDS.341 or g.209151.CDS.2588 or g.209151.CDS.2239 or g.209151.CDS.2352 or g.209151.CDS.688 or g.209151.CDS.131 or g.209151.CDS.3129 or g.209151.CDS.2252 or g.209151.CDS.725 or g.209151.CDS.3839 or g.209151.CDS.3232)

72. Glycyl-L-glutamate transport via ABC system
   ATP [cytosol] + Glycyl-L-glutamate [extracellular space] + H2O [cytosol] -> ADP [cytosol] + Glycyl-L-glutamate [cytosol] + H+ [cytosol] + phosphate [cytosol]
   Genes: (g.209151.CDS.184 or g.209151.CDS.797 or g.209151.CDS.2917) or (g.209151.CDS.534 or g.209151.CDS.881 or g.209151.CDS.3280) or (g.209151.CDS.779 or g.209151.CDS.913 or g.209151.CDS.3545 or g.209151.CDS.3405) or (g.209151.CDS.3232 or g.209151.CDS.3839 or g.209151.CDS.725 or g.209151.CDS.2252 or g.209151.CDS.3129 or g.209151.CDS.131 or g.209151.CDS.688 or g.209151.CDS.2352 or g.209151.CDS.2239 or g.209151.CDS.2588 or g.209151.CDS.341 or g.209151.CDS.730 or g.209151.CDS.5054 or g.209151.CDS.5187 or g.209151.CDS.2273 or g.209151.CDS.4426 or g.209151.CDS.4631)

Subsystem: Transport, extracellular